One subsystem of EMBL GEMs Delftia acidovorans SPH 1, a genome-scale metabolic model of Delftia acidovorans SPH 1: 138 reactions and 125 genes.
The model file names no subsystems; reactions are grouped by the subsystem or pathway that their identifiers have in BiGG, VMH, KEGG or MetaCyc, so a group may be only a fragment of its pathway.

- Chorismate + L-Glutamine → 4-amino-4-deoxychorismate + L-Glutamate in the cytosol. 4-amino-4-deoxychorismate synthase (EC 2.6.1.85), encoded by WP_043781034.1.
- 4-amino-4-deoxychorismate → 4-Aminobenzoate + H+ + Pyruvate in the cytosol. 4-aminobenzoate synthase (EC 4.1.3.38), encoded by WP_043781034.1 or WP_080518240.1.
- Glyceraldehyde 3-phosphate + H+ + Pyruvate → CO2 + 1-deoxy-D-xylulose 5-phosphate in the cytosol. 1-deoxy-D-xylulose 5-phosphate synthase (EC 2.2.1.7), encoded by WP_043783320.1.
- 1-deoxy-D-xylulose 5-phosphate + H+ + NADPH → 2-C-methyl-D-erythritol 4-phosphate + NADP+ in the cytosol. 1-deoxy-D-xylulose reductoisomerase (EC 1.1.1.267), encoded by WP_012206741.1.
- 2-C-methyl-D-erythritol 4-phosphate + CTP + H+ → 4-(cytidine 5'-diphospho)-2-C-methyl-D-erythritol + Diphosphate in the cytosol. 2-C-methyl-D-erythritol 4-phosphate cytidylyltransferase (EC 2.7.7.60), encoded by WP_043781478.1.
- 4-(cytidine 5'-diphospho)-2-C-methyl-D-erythritol + ATP → 2-phospho-4-(cytidine 5'-diphospho)-2-C-methyl-D-erythritol + ADP + H+ in the cytosol. 4-(cytidine 5'-diphospho)-2-C-methyl-D-erythritol kinase (EC 2.7.1.148), encoded by WP_012207230.1.
- 2-phospho-4-(cytidine 5'-diphospho)-2-C-methyl-D-erythritol → 2-C-methyl-D-erythritol 2,4-cyclodiphosphate + CMP in the cytosol. 2-C-methyl-D-erythritol 2,4-cyclodiphosphate synthase (EC 4.6.1.12), encoded by WP_013803157.1.
- 2-C-methyl-D-erythritol 2,4-cyclodiphosphate + NADH → 1-hydroxy-2-methyl-2-(E)-butenyl 4-diphosphate + H2O + NAD+ in the cytosol. 2C-methyl-D-erythritol 2,4 cyclodiphosphate dehydratase, encoded by WP_012206818.1.
- H+ + 1-hydroxy-2-methyl-2-(E)-butenyl 4-diphosphate + NADH → Dimethylallyl diphosphate + H2O + NAD+ in the cytosol. 1-hydroxy-2-methyl-2-(E)-butenyl 4-diphosphate reductase (dmpp) (EC 1.17.1.2), encoded by WP_012203831.1 or WP_012206523.1.
- Dimethylallyl diphosphate + Isopentenyl diphosphate → Geranyl diphosphate + Diphosphate in the cytosol. Dimethylallyltranstransferase (EC 2.5.1.1), encoded by WP_012204164.1.
- Geranyl diphosphate + Isopentenyl diphosphate → Farnesyl diphosphate + Diphosphate in the cytosol. Geranyltranstransferase (EC 2.5.1.10), encoded by WP_012204164.1 or WP_012204489.1.
- Farnesyl diphosphate + H2O + Protoheme → Heme O + Diphosphate in the cytosol. Heme O synthase (EC 2.5.1.-), encoded by WP_012205889.1.
- Farnesyl diphosphate + 5 Isopentenyl diphosphate → All-trans-Octaprenyl diphosphate + 5 Diphosphate in the cytosol. Octaprenyl pyrophosphate synthase (EC 2.5.1.90), encoded by WP_034396917.1.
- 1,4-Dihydroxy-2-naphthoate + All-trans-Octaprenyl diphosphate → 2-Demethylmenaquinone 8 + CO2 + H+ + Diphosphate in the cytosol. 1,4-dihydroxy-2-naphthoate octaprenyltransferase, no gene assigned.
- 2-Demethylmenaquinone 8 + S-Adenosyl-L-methionine → S-Adenosyl-L-homocysteine + H+ + Menaquinone 8 in the cytosol. S-adenosylmethione:2-demethylmenaquinone methyltransferase, encoded by WP_012202715.1 or WP_012203312.1 or WP_012207259.1.
- L-Aspartate + Menaquinone 8 → H+ + Iminoaspartate + Menaquinol 8 in the cytosol. L-aspartate oxidase, encoded by WP_012204072.1.
- Dihydroxyacetone phosphate + Iminoaspartate → 2 H2O + Phosphate + Quinolinate in the cytosol. Quinolinate synthase (EC 2.5.1.72), encoded by WP_012204073.1.
- 2 H+ + 5-Phospho-alpha-D-ribose 1-diphosphate + Quinolinate → CO2 + Nicotinate D-ribonucleotide + Diphosphate in the cytosol. Nicotinate-nucleotide diphosphorylase (carboxylating) (EC 2.4.2.19), encoded by WP_012203471.1.
- 4-Hydroxybenzoate + All-trans-Octaprenyl diphosphate → 3-Octaprenyl-4-hydroxybenzoate + Diphosphate in the cytosol. Hydroxybenzoate octaprenyltransferase (EC 2.5.1.39), encoded by WP_043783182.1.
- 3-Octaprenyl-4-hydroxybenzoate + H+ → 2-Octaprenylphenol + CO2 in the cytosol. Octaprenyl-hydroxybenzoate decarboxylase (EC 4.1.1.98), no gene assigned.
- 2-Octaprenylphenol + 0.5 O2 → 2-Octaprenyl-6-hydroxyphenol in the cytosol. 2-Octaprenylphenol hydroxylase, encoded by WP_012207256.1.
- Farnesyl diphosphate + 8 Isopentenyl diphosphate → 8 Diphosphate + Undecaprenyl diphosphate in the cytosol. Undecaprenyl diphosphate synthase (EC 2.5.1, 2.5.1.31, 2.5.1.), encoded by WP_012206743.1.
- Isopentenyl diphosphate ⇌ Dimethylallyl diphosphate in the cytosol. Isopentenyl-diphosphate D-isomerase (EC 5.3.3.2), encoded by WP_012207185.1.
- H+ + 1-hydroxy-2-methyl-2-(E)-butenyl 4-diphosphate + NADH → H2O + Isopentenyl diphosphate + NAD+ in the cytosol. 1-hydroxy-2-methyl-2-(E)-butenyl 4-diphosphate reductase (ipdp) (EC 1.17.1.2), encoded by WP_012203831.1 or WP_012206523.1.
- 1-deoxy-D-xylulose 5-phosphate + NAD+ + O-Phospho-4-hydroxy-L-threonine → CO2 + H+ + 2 H2O + NADH + Pyridoxine 5'-phosphate + Phosphate in the cytosol. Pyridoxine 5'-phosphate synthase, encoded by WP_012206780.1 or (WP_012207057.1 and WP_050771832.1).
- O2 + Pyridoxine 5'-phosphate → Hydrogen peroxide + Pyridoxal 5'-phosphate in the cytosol. Pyridoxine 5'-phosphate oxidase (EC 1.4.3.5), encoded by WP_012205769.1.
- D-Alanine + Pyridoxal 5'-phosphate → Pyridoxamine 5'-phosphate + Pyruvate in the cytosol. D-alanine transaminase, encoded by WP_012205535.1.
- H2O + Pyridoxamine 5'-phosphate → Phosphate + Pyridoxamine in the cytosol. Hypothetical enyme (EC 3.1.3.74), no gene assigned.
- ATP + Pyridoxamine → ADP + H+ + Pyridoxamine 5'-phosphate in the cytosol. Pyridoxamine kinase (EC 2.7.1.35), encoded by WP_012206139.1.
- H2O + O2 + Pyridoxamine 5'-phosphate → Hydrogen peroxide + Ammonium + Pyridoxal 5'-phosphate in the cytosol. Pyridoxamine 5'-phosphate oxidase (EC 1.4.3.5), encoded by WP_012205769.1.
- L-Alanine + Pyridoxal 5'-phosphate → Pyridoxamine 5'-phosphate + Pyruvate in the cytosol. Alanine transaminase, encoded by WP_012205535.1.
- ATP + L-Cysteine + 1-deoxy-D-xylulose 5-phosphate + L-Tyrosine → 4-Methyl-5-(2-phosphoethyl)-thiazole + L-Alanine + AMP + CO2 + H+ + H2O + Diphosphate + 4-Hydroxy-benzyl alcohol in the cytosol. Thiazole phosphate synthesis, encoded by WP_012202643.1 or WP_016446735.1.
- 2-Methyl-4-amino-5-hydroxymethylpyrimidine diphosphate + 4-Methyl-5-(2-phosphoethyl)-thiazole + H+ → Diphosphate + Thiamin monophosphate in the cytosol. Thiamine-phosphate diphosphorylase (EC 2.5.1.3), encoded by WP_012205128.1 or WP_012205132.1.
- ATP + Thiamin monophosphate → ADP + Thiamine diphosphate in the cytosol. Thiamine-phosphate kinase (EC 2.7.4.16), encoded by WP_012202643.1.
- H2O + Thiamine diphosphate → H+ + Phosphate + Thiamin monophosphate in the cytosol. Thiamin pyrophosphatase (EC 3.6.1.15), encoded by WP_012207810.1.
- ATP + Dihydropteroate + L-Glutamate → ADP + 7,8-Dihydrofolate + H+ + Phosphate in the cytosol. Dihydrofolate synthase (EC 6.3.2.17), encoded by WP_012206571.1.
- 7,8-Dihydrofolate + H+ + NADPH ⇌ NADP+ + 5,6,7,8-Tetrahydrofolate in the cytosol. Dihydrofolate reductase (EC 1.5.1.3), encoded by WP_012206770.1.
- ATP + L-Cysteine + L-Glutamate → ADP + Gamma-L-Glutamyl-L-cysteine + H+ + Phosphate in the cytosol. Gamma-glutamylcysteine synthetase (EC 6.3.2.2), encoded by WP_012204390.1.
- ATP + Gamma-L-Glutamyl-L-cysteine + Glycine → ADP + Reduced glutathione + H+ + Phosphate in the cytosol. Glutathione synthetase (EC 6.3.2.3), encoded by WP_012207791.1.
- Formaldehyde + Reduced glutathione ⇌ Hydroxymethylglutathione in the cytosol. Formaldehyde glutathione ligase (spontaneous) (EC 4.4.1.22), spontaneous (no gene).
- Hydroxymethylglutathione + NAD+ ⇌ S-Formylglutathione + H+ + NADH in the cytosol. Formaldehyde dehydrogenase (EC 1.1.1, 1.1.1.284), encoded by WP_012204334.1.
- S-Formylglutathione + H2O → Formate + Reduced glutathione + H+ in the cytosol. S-Formylglutathione hydralase (EC 3.1.2.12), encoded by WP_012204333.1.
- Oxidized glutathione + H+ + NADPH ⇌ 2 Reduced glutathione + NADP+ in the cytosol. Glutathione oxidoreductase (EC 1.8.1.7), encoded by WP_043781279.1.
- ATP + L-Glutamate + TRNA (Glu) → AMP + L-Glutamyl-tRNA(Glu) + Diphosphate in the cytosol. Glutamyl-tRNA synthetase (EC 6.1.1.24), encoded by WP_012205874.1 or WP_012206566.1.
- L-Glutamyl-tRNA(Glu) + H+ + NADPH → L-Glutamate 1-semialdehyde + NADP+ + TRNA (Glu) in the cytosol. Glutamyl-tRNA reductase (EC 1.2.1.70), encoded by WP_012207273.1.
- L-Glutamate 1-semialdehyde ⇌ 5-Amino-4-oxopentanoate in the cytosol. Glutamate-1-semialdehyde aminotransferase (EC 5.4.3.8), encoded by WP_043780887.1.
- 2 5-Amino-4-oxopentanoate → H+ + 2 H2O + Porphobilinogen in the cytosol. Porphobilinogen synthase (EC 4.2.1.24), encoded by WP_013800242.1.
- H2O + 4 Porphobilinogen → Hydroxymethylbilane + 4 Ammonium in the cytosol. Hydroxymethylbilane synthase (EC 4.3.1.8), encoded by WP_012204155.1.
- Hydroxymethylbilane → H2O + Uroporphyrinogen III in the cytosol. Uroporphyrinogen-III synthase (EC 4.2.1.75), encoded by WP_012204154.1.
- 4 H+ + Uroporphyrinogen III → 4 CO2 + Coproporphyrinogen III in the cytosol. Uroporphyrinogen decarboxylase (uroporphyrinogen III) (EC 4.1.1.37), encoded by WP_012202498.1.
- Coproporphyrinogen III + 2 H+ + O2 → 2 CO2 + 2 H2O + Protoporphyrinogen IX in the cytosol. Coproporphyrinogen oxidase (O2 required) (EC 1.3.3.3), encoded by WP_012203408.1 or WP_012205359.1.
- 1.5 O2 + Protoporphyrinogen IX → 3 H2O + Protoporphyrin in the cytosol. Protoporphyrinogen oxidase (aerobic) (EC 1.3.3.4), encoded by WP_012202320.1 or WP_012207275.1.
- Fe2+ + Protoporphyrin → 2 H+ + Protoheme in the cytosol. Ferrochelatase (EC 4.99.1.1), encoded by WP_012204479.1.
- 2 S-Adenosyl-L-methionine + Coproporphyrinogen III → 2 CO2 + 2 5'-Deoxyadenosine + 2 L-Methionine + Protoporphyrinogen IX in the cytosol. Oxygen Independent coproporphyrinogen-III oxidase (EC 1.3.99.22), encoded by WP_012203958.1 or WP_012204631.1.
- 5'-Deoxyadenosine + H2O → 5'-deoxyribose + Adenine in the cytosol. 5'-deoxyadenosine nuclosidase, encoded by WP_012202885.1.
- L-Glutamate + 2-Oxo-3-hydroxy-4-phosphobutanoate ⇌ 2-Oxoglutarate + O-Phospho-4-hydroxy-L-threonine in the cytosol. O-Phospho-4-hydroxy-L-threonine:2-oxoglutarate aminotransferase (EC 2.6.1.52), encoded by WP_012206519.1.
- 2-Demethylmenaquinol 8 + S-Adenosyl-L-methionine → S-Adenosyl-L-homocysteine + H+ + Menaquinol 8 in the cytosol. S-adenosylmethione:2-demthylmenaquinole methyltransferase (menaquinone 8) (EC 2.1.1.163), encoded by WP_012207259.1.
- 5-amino-1-(5-phospho-D-ribosyl)imidazole + H2O → 4-Amino-2-methyl-5-phosphomethylpyrimidine + 2 Formate + 4 H+ in the cytosol. 4-amino-2-methyl-5-phosphomethylpyrimidine synthetase, encoded by WP_012204233.1.
- 4-Amino-2-methyl-5-phosphomethylpyrimidine + ATP → 2-Methyl-4-amino-5-hydroxymethylpyrimidine diphosphate + ADP in the cytosol. Phosphomethylpyrimidine kinase (EC 2.7.4.7), encoded by WP_012203499.1 or WP_012205132.1.
- 2-Methyl-4-amino-5-hydroxymethylpyrimidine diphosphate + H2O → 4-Amino-2-methyl-5-phosphomethylpyrimidine + H+ + Phosphate in the cytosol. 2-Methyl-4-amino-5-hydroxymethylpyrimidine diphosphatase, encoded by WP_012207810.1.
- 5-amino-1-(5-phospho-D-ribosyl)imidazole + H2O + NAD+ → 4-Amino-2-methyl-5-phosphomethylpyrimidine + 2 Formate + 3 H+ + NADH in the cytosol. 4-amino-2-methyl-5-phosphomethylpyrimidine synthetase, encoded by WP_012204233.1.
- L-Aspartate + H+ → Beta-Alanine + CO2 in the cytosol. Aspartate 1-decarboxylase (EC 4.1.1.15), encoded by WP_012203760.1.
- Beta-Alanine + ATP + (R)-Pantoate → AMP + H+ + (R)-Pantothenate + Diphosphate in the cytosol. Pantothenate synthase (EC 6.3.2.1), encoded by WP_012203748.1.
- ATP + (R)-Pantothenate → D-4'-Phosphopantothenate + ADP + H+ in the cytosol. Pantothenate kinase (EC 2.7.1.33), encoded by WP_043780789.1.
- D-4'-Phosphopantothenate + CTP + L-Cysteine → N-((R)-4-Phosphopantothenoyl)-L-cysteine + CMP + H+ + Diphosphate in the cytosol. Phosphopantothenate-cysteine ligase (EC 6.3.2.5), encoded by WP_043782641.1.
- N-((R)-4-Phosphopantothenoyl)-L-cysteine + H+ → CO2 + Pantetheine 4'-phosphate in the cytosol. Phosphopantothenoylcysteine decarboxylase (EC 4.1.1.36), encoded by WP_043782641.1.
- ATP + H+ + Pantetheine 4'-phosphate → Dephospho-CoA + Diphosphate in the cytosol. Pantetheine-phosphate adenylyltransferase (EC 2.7.7.3), encoded by WP_013803934.1.
- ATP + Dephospho-CoA → ADP + CoA + H+ in the cytosol. Dephospho-CoA kinase (EC 2.7.1.24), encoded by WP_012207289.1.
- L-Aspartate + Ubiquinone-8 → H+ + Iminoaspartate + Ubiquinol-8 in the cytosol. L-aspartate oxidase, encoded by WP_012204072.1.
- L-Aspartate + Fumarate → H+ + Iminoaspartate + Succinate in the cytosol. L-aspartate oxidase (EC 1.5.99), encoded by WP_012204072.1.
- L-Aspartate + O2 → H+ + Hydrogen peroxide + Iminoaspartate in the cytosol. L-aspartate oxidase (EC 1.4.3.16), encoded by WP_012204072.1.
- L-Cysteine + Dethiobiotin → L-Alanine + Biotin + 2 H+ in the cytosol. Biotin synthase (ala-L producing), encoded by WP_012205605.1.
- Dethiobiotin + 2 Sulfur ⇌ Biotin + Hydrogen sulfide in the cytosol. Biotin synthase (EC 2.8.1.6), no gene assigned.
- S-Adenosyl-L-methionine + Dethiobiotin + Sulfur → Biotin + 5'-Deoxyadenosine + H+ + L-Methionine in the cytosol. Biotin synthase (EC 2.8.1.6), encoded by WP_012205605.1.
- ATP + Cobinamide + H+ ⇌ Adenosyl cobinamide + Inorganic triphosphate in the cytosol. Cobinamide adenyltransferase (EC 2.5.1.17), encoded by WP_012204650.1.
- ATP + Cob(I)alamin + H+ ⇌ Adenosylcobalamin + Inorganic triphosphate in the cytosol. Cob(I)alamin adenosyltransferase (EC 2.5.1.17), encoded by WP_012204650.1.
- ATP + Cobinamide + H2O → Adenosyl cobinamide + Phosphate + Diphosphate in the cytosol. Cobinamide adenyltransferase, encoded by WP_012204650.1.
- ATP + Cob(I)alamin + H2O → Adenosylcobalamin + Phosphate + Diphosphate in the cytosol. Cob(I)alamin adenosyltransferase (EC 2.5.1.17), encoded by WP_012204650.1.
- GTP + H2O → Cyclic pyranopterin monophosphate + Diphosphate in the cytosol. Cyclic pyranopterin monophosphate synthase (EC 4.1.99.18), encoded by WP_012202793.1 and WP_012206684.1.
- Cyclic pyranopterin monophosphate + Cu2+ + 2 MoaD Protein with thiocarboxylate → 5 H+ + 2 MoaD Protein with carboxylate + Molybdopterin in the cytosol. Molybdopterin synthase, encoded by WP_012207009.1 and WP_012207014.1.
- ATP + H+ + MoaD Protein with carboxylate → MoaD Protein with bound AMP + Diphosphate in the cytosol. Molybdopterin synthase sulfurylase, encoded by WP_012203738.1 or WP_012205235.1.
- IscS with bound sulfur + MoaD Protein with bound AMP + NADH → AMP + IscS sulfur acceptor protein + MoaD Protein with thiocarboxylate + NAD+ in the cytosol. MoaD sulfuration (nadh, assumed), encoded by WP_012205824.1 and WP_012207014.1.
- L-Cysteine + IscS sulfur acceptor protein → L-Alanine + IscS with bound sulfur in the cytosol. ISC Cysteine desulfuration, encoded by WP_012205824.1.
- [2Fe-1S] desulfurated iron-sulfur cluster + IscS with bound sulfur + IscU scaffold protein → 4 H+ + IscS sulfur acceptor protein + IscU with bound [2Fe-2S] cluster in the cytosol. ISC [2Fe-2S] regeneration, encoded by WP_012205823.1 and WP_012205824.1.
- FADH2 + 2 Fe2+ + 2 IscS with bound sulfur + IscU with bound [2Fe-2S] cluster → FAD + 6 H+ + 2 IscS sulfur acceptor protein + IscU with two bound [2Fe-2S] clusters in the cytosol. ISC [2Fe-2S] Synthesis II, encoded by WP_012205823.1 and WP_012205824.1 and WP_012207381.1.
- FADH2 + 2 H+ + IscU with two bound [2Fe-2S] clusters → FAD + IscU with bound [4Fe-4S] cluster in the cytosol. ISC [4Fe-4S] Reduction, encoded by WP_012205823.1.
- 4 H+ + IscU with bound [4Fe-4S] cluster → [4Fe-4S] iron-sulfur cluster + IscU scaffold protein in the cytosol. ISC [4Fe-4S] Transfer, encoded by WP_012205822.1 and WP_012205823.1.
- [4Fe-4S] iron-sulfur cluster + 2 S-Adenosyl-L-methionine + H+ + NAD+ + Octanoate (protein bound) → [2Fe-2S] iron-sulfur cluster + 2 5'-Deoxyadenosine + 2 Fe2+ + Lipoate (protein bound) + 2 L-Methionine + NADH in the cytosol. Lipoate synthase, encoded by WP_012202348.1.
- [2Fe-2S] iron-sulfur cluster + S-Adenosyl-L-methionine + Dethiobiotin → [2Fe-1S] desulfurated iron-sulfur cluster + Biotin + 5'-Deoxyadenosine + H+ + L-Methionine in the cytosol. Biotin synthase, encoded by WP_012205605.1.
- 4 H+ + IscU with bound [2Fe-2S] cluster → [2Fe-2S] iron-sulfur cluster + IscU scaffold protein in the cytosol. ISC [2Fe-2S] Transfer, encoded by WP_012205822.1 and WP_012205823.1.
- ATP + H+ + Molybdopterin → Adenylated molybdopterin + Diphosphate in the cytosol. Molybdopterin adenylyltransferase (EC 2.7.7.75), encoded by WP_012204241.1.
- Molybdenum cofactor + Adenylated molybdopterin → AMP + Bis-molybdenum cofactor + Cu2+ in the cytosol. Bis-molybdenum cofactor synthase, encoded by WP_012206686.1.
- Bis-molybdenum cofactor + GTP + H+ → Bis-molybdopterin mono-guanine dinucleotide + Diphosphate in the cytosol. Bis-molybdopterin guanine dinucleotide synthase (single GDP), encoded by WP_012206685.1 or WP_012207016.1 or (WP_012206685.1 and WP_012207016.1).
- Bis-molybdopterin mono-guanine dinucleotide + GTP + H+ → Bis-molybdopterin guanine dinucleotide + Diphosphate in the cytosol. Bis-molybdopterin guanine dinucleotide synthase, encoded by WP_012206685.1 or WP_012207016.1 or (WP_012206685.1 and WP_012207016.1).
- 2 H+ + Molybdate + Adenylated molybdopterin → AMP + Cu2+ + H2O + Molybdenum cofactor in the cytosol. Molybdenum cofactor synthase, encoded by WP_012206686.1.
- D-Ribulose 5-phosphate → 3,4-dihydroxy-2-butanone 4-phosphate + Formate + H+ in the cytosol. 3,4-Dihydroxy-2-butanone-4-phosphate synthase (EC 4.1.99.12), encoded by WP_013803408.1.
- 4-(1-D-Ribitylamino)-5-aminouracil + 3,4-dihydroxy-2-butanone 4-phosphate → 6,7-Dimethyl-8-(1-D-ribityl)lumazine + 2 H2O + Phosphate in the cytosol. Riboflavin synthase (EC 2.5.1.78), encoded by WP_012204119.1 or WP_012204386.1 or WP_012207520.1.
- 2 6,7-Dimethyl-8-(1-D-ribityl)lumazine → 4-(1-D-Ribitylamino)-5-aminouracil + Riboflavin in the cytosol. Riboflavin synthase (EC 2.5.1.9), encoded by WP_012204386.1.
- ATP + Riboflavin → ADP + FMN + H+ in the cytosol. Riboflavin kinase (EC 2.7.1.26), encoded by WP_012207181.1 or WP_012207775.1.
- ATP + FMN + H+ → FAD + Diphosphate in the cytosol. FMN adenylyltransferase (EC 2.7.7.2), encoded by WP_012207181.1.
- FMN + H+ + NADH → Reduced FMN + NAD+ in the cytosol. FMN reductase (EC 1.5.1.42), encoded by WP_012204465.1 or WP_012205714.1 or WP_012206394.1.
- FMN + H+ + NADPH → Reduced FMN + NADP+ in the cytosol. FMN reductase (EC 1.5.1.39), encoded by WP_012204465.1 or WP_012206394.1.
- 2,3-dihydroxybenzoylserine + H2O → 2,3-Dihydroxybenzoate + H+ + L-Serine in the cytosol. 2 3 dihydroxybenzoylserine hydrolase, no gene assigned.
- 2,3-Dihydroxybenzoate + ATP + H+ → (2,3-Dihydroxybenzoyl)adenylate + Diphosphate in the cytosol. 2,3-dihydroxybenzoate adenylate synthase (EC 2.7.7.58), no gene assigned.
- 3 (2,3-Dihydroxybenzoyl)adenylate + 3 L-seryl-AMP → 6 AMP + Enterochelin + 9 H+ in the cytosol. Enterochelin synthase, no gene assigned.
- ATP + H+ + L-Serine ⇌ Diphosphate + L-seryl-AMP in the cytosol. (L-seryl)adenylate synthase, encoded by WP_012206555.1.
- H+ + O-Succinylbenzoyl-CoA → 1,4-dihydroxy-2-napthoyl-CoA + H2O in the cytosol. 1,4-dihydroxy-2-napthoyl-CoA synthase, no gene assigned.
- 1,4-dihydroxy-2-napthoyl-CoA + H2O → CoA + 1,4-Dihydroxy-2-naphthoate + H+ in the cytosol. 1,4-dihydroxy-2-napthoyl-CoA thioesterase, encoded by WP_012204383.1.
- D-Erythrose 4-phosphate + H2O + NAD+ ⇌ 4-Phospho-D-erythronate + 2 H+ + NADH in the cytosol. Erythrose 4-phosphate dehydrogenase (EC 1.2.1.72), encoded by WP_012202871.1.
- 4-Phospho-D-erythronate + NAD+ ⇌ H+ + NADH + 2-Oxo-3-hydroxy-4-phosphobutanoate in the cytosol. Erythronate 4-phosphate (4per) dehydrogenase (EC 1.1.1.290), no gene assigned.
- ATP + GDP → AMP + H+ + Guanosine 3',5'-bis(diphosphate) in the cytosol. GDP diphosphokinase (EC 2.7.6.5), encoded by WP_012203951.1 or WP_012204704.1.
- H2O + Guanosine 3',5'-bis(diphosphate) → GDP + Diphosphate in the cytosol. Guanosine-3',5'-bis(diphosphate) 3'-diphosphatase (EC 3.1.7.2), encoded by WP_012203951.1.
- Reduced glutathione + H2O → Cys-Gly + L-Glutamate in the periplasm. Glutathione hydralase (periplasmic) (EC 3.4.19, 3.4.19.13), encoded by WP_012204043.1.
- GTP + H2O → 2-Amino-4-hydroxy-6-(erythro-1,2,3-trihydroxypropyl)dihydropteridine triphosphate + Formate + H+ in the cytosol. GTP cyclohydrolase I (EC 3.5.4.16), encoded by WP_012205478.1 or WP_013800846.1.
- 2-Amino-4-hydroxy-6-(erythro-1,2,3-trihydroxypropyl)dihydropteridine triphosphate + H2O → Dihydroneopterin monophosphate + H+ + Diphosphate in the cytosol. Dihydroneopterin triphosphate pyrophosphatase (EC 3.6.1.67), encoded by WP_012202080.1 or WP_012202411.1 or WP_012207280.1 or WP_012207292.1 or WP_034398928.1 or WP_043781455.1.
- Dihydroneopterin monophosphate + H2O → Dihydroneopterin + Phosphate in the cytosol. Dihydroneopterin monophosphate dephosphorylase (EC 3.6.1.-), encoded by WP_012202080.1 or WP_012202411.1 or WP_012207280.1 or WP_043781455.1.
- GTP + 3 H2O → 2,5-Diamino-6-(ribosylamino)-4-(3H)-pyrimidinone 5'-phosphate + Formate + 2 H+ + Diphosphate in the cytosol. GTP cyclohydrolase II (25drapp) (EC 3.5.4.25), encoded by WP_013803408.1.
- 2,5-Diamino-6-(ribosylamino)-4-(3H)-pyrimidinone 5'-phosphate + H+ + H2O → 5-Amino-6-(5'-phosphoribosylamino)uracil + Ammonium in the cytosol. Diaminohydroxyphosphoribosylaminopryrimidine deaminase (25drapp) (EC 3.5.4.26), encoded by WP_012206998.1.
- 5-Amino-6-(5'-phosphoribosylamino)uracil + H+ + NADPH → 5-Amino-6-(5'-phosphoribitylamino)uracil + NADP+ in the cytosol. 5-amino-6-(5-phosphoribosylamino)uracil reductase (EC 1.1.1.193), encoded by WP_012206998.1.
- 5-Amino-6-(5'-phosphoribitylamino)uracil + H2O → 4-(1-D-Ribitylamino)-5-aminouracil + Phosphate in the cytosol. Pyrimidine phosphatase (EC 3.1.3.-), encoded by WP_012207786.1.
- ATP + GTP → AMP + Guanosine 3'-diphosphate 5'-triphosphate + H+ in the cytosol. GTP diphosphokinase (EC 2.7.6.5), encoded by WP_012204704.1.
- Guanosine 3'-diphosphate 5'-triphosphate + H2O → GTP + Diphosphate in the cytosol. Guanosine 3'-diphosphate 5'-triphosphate 3'-diphosphatase (EC 3.1.7.2), encoded by WP_012203951.1.
- Guanosine 3'-diphosphate 5'-triphosphate + H2O → H+ + Phosphate + Guanosine 3',5'-bis(diphosphate) in the cytosol. Guanosine-5'-triphosphate,3'-diphosphate diphosphatase (EC 3.6.1.40), encoded by WP_012206718.1 or WP_012206720.1.
- 4-Amino-5-hydroxymethyl-2-methylpyrimidine + ATP → 4-Amino-2-methyl-5-phosphomethylpyrimidine + ADP + H+ in the cytosol. Hydroxymethylpyrimidine kinase (ATP) (EC 2.7.1.49), encoded by WP_012203499.1 or WP_012205132.1 or WP_012206139.1.
- H+ + Octanoyl-ACP (n-C8:0ACP) → Acyl carrier protein + Octanoate (protein bound) in the cytosol. Lipoyl(octanoyl) transferase, encoded by WP_012202349.1.
- 3-Methyl-2-oxobutanoate + H2O + 5,10-Methylenetetrahydrofolate → 2-Dehydropantoate + 5,6,7,8-Tetrahydrofolate in the cytosol. 3-methyl-2-oxobutanoate hydroxymethyltransferase (EC 2.1.2.11), encoded by WP_012203749.1.
- 2-Dehydropantoate + H+ + NADPH → NADP+ + (R)-Pantoate in the cytosol. 2-dehydropantoate 2-reductase (EC 1.1.1.169), encoded by WP_012206295.1 or WP_012206850.1.
- H2O + NAD+ → AMP + 2 H+ + NMN in the cytosol. NAD diphosphatase (EC 3.6.1.9), encoded by WP_012204136.1 or WP_012205426.1.
- ATP + H+ + NMN → NAD+ + Diphosphate in the cytosol. Nicotinamide-nucleotide adenylyltransferase (EC 2.7.7.18), encoded by WP_043782881.1.
- ATP + NAD+ → ADP + H+ + NADP+ in the cytosol. NAD kinase (EC 2.7.1.23), encoded by WP_012207218.1.
- H2O + NAD+ → ADPribose + H+ + Nicotinamide in the cytosol. NAD nucleosidase (EC 3.5.1.-), no gene assigned.
- H2O + Nicotinamide → Nicotinate + Ammonium in the cytosol. Nicotinamidase (EC 3.5.1.19), encoded by WP_012203774.1.
- ATP + H2O + Nicotinate + 5-Phospho-alpha-D-ribose 1-diphosphate → ADP + Nicotinate D-ribonucleotide + Phosphate + Diphosphate in the cytosol. Nicotinic acid mononucleotide pyrophosphorylase (EC 6.3.4.21), encoded by WP_012206539.1.
- ATP + Deamino-NAD+ + Ammonium → AMP + H+ + NAD+ + Diphosphate in the cytosol. NAD synthase (nh3) (EC 6.3.1.5), encoded by WP_012202736.1 or WP_043782496.1.
- H2O + NMN → Phosphate + N Ribosylnicotinamide C11H15N2O5 in the extracellular space. Nmn hydrolysis (EC 3.1.3.5), encoded by WP_012203761.1.
- ATP + Pyridoxal → ADP + H+ + Pyridoxal 5'-phosphate in the cytosol. Pyridoxal kinase (EC 2.7.1.35), encoded by WP_012206139.1.
- ATP + Pyridoxine → ADP + H+ + Pyridoxine 5'-phosphate in the cytosol. Pyridoxine kinase (EC 2.7.1.35), encoded by WP_012206139.1.
- ATP + N Ribosylnicotinamide C11H15N2O5 → ADP + H+ + NMN in the cytosol. Ribosylnicotinamide kinase (EC 2.7.1.22), encoded by WP_012206546.1.

Subsystem: Cofactor and Prosthetic Group Biosynthesis